# Phospholipid Biosynthesis CL(10:0/18:0/10:0/18:0) (SMP0558581)

Organism: Salmonella paratyphi B (strain ATCC BAA-1250 / SPB7)
Category: Metabolite Pathway / Metabolic
Propagated by homology from SMP0001769

## Summary
Phospholipids are membrane components in E. coli. The major phospholipids of E. coli are phosphatidylethanolamine, phosphatidylglycerol, and cardiolipin. All phospholipids contain sn-glycerol-3-phosphate esterified with fatty acids at the sn-1 and sn-2 positions. The reaction starts from a glycerone phosphate (dihydroxyacetone phosphate) produced in glycolysis. The glycerone phosphate is transformed into an sn-glycerol 3-phosphate (glycerol 3 phosphate) by NADPH-driven glycerol-3-phosphate dehydrogenase. sn-Glycerol 3-phosphate is transformed to a 1-acyl-sn-glycerol 3-phosphate (lysophosphatidic acid). This can be achieved by an sn-glycerol-3-phosphate acyltransferase that interacts either with a long-chain acyl-CoA or with an acyl-[acp]. The 1-acyl-sn-glycerol 3-phosphate is transformed into a 1,2-diacyl-sn-glycerol 3-phosphate (phosphatidic acid) through a 1-acylglycerol-3-phosphate O-acyltransferase. This compound is then converted into a CPD-diacylglycerol through a CTP phosphatidate cytididyltransferase. CPD-diacylglycerol can be transformed either into an L-1-phosphatidylserine or an L-1-phosphatidylglycerol-phosphate through a phosphatidylserine synthase or a phosphatidylglycerophosphate synthase, respectively. The L-1-phosphatidylserine transforms into L-1-phosphatidylethanolamine through a phosphatidylserine decarboxylase. On the other hand, L-1-phosphatidylglycerol-phosphate gets transformed into an L-1-phosphatidyl-glycerol through a phosphatidylglycerophosphatase. These 2 products combine to produce a cardiolipin and an ethanolamine. The L-1 phosphatidyl-glycerol can also interact with cardiolipin synthase resulting in a glycerol and a cardiolipin.